Fructose and mannose metabolism in Bacteroides xylanisolvens
Subsystem of 371601.815 (emmamglass/ProbioticsAndWomensHealth), a genome-scale metabolic model of Bacteroides xylanisolvens. It holds 21 reactions and 44 genes.
The model file names no subsystems; reactions are grouped by the subsystem or pathway that their identifiers have in BiGG, VMH, KEGG or MetaCyc, so a group may be only a fragment of its pathway.
Gene identifiers with a prefix, such as pdi:BDI_3226, appear to be sequence matches in KEGG and can belong to other species.

reaction | equation | compartment | EC | gene rule | PMID
Mannose-1-Phosphate Guanylyltransferase | GTP + D-Mannose1-phosphate -> GDP-mannose + PPi | cytosol | 2.7.7.13 | pdi:BDI_3226 or ppn:Palpr_3049 or bxy:BXY_19320 or ful:C4N20_04100 or bdo:EL88_13410 or bxy:BXY_01220 | -
GDP-D-mannose 4,6-dehydratase | GDP-mannose -> H2O + GDP-4-dehydro-D-rhamnose | cytosol | 4.2.1.47 | bxy:BXY_03170 or bdo:EL88_13420 or hty:BN2458_PEG0800 or boa:Bovatus_00354 | -
GDP-L-fucose synthase | GDP-4-dehydro-D-rhamnose + NADPH + H+ <-> GDP-L-fucose + NADP | cytosol | 1.1.1.271 | bxy:BXY_08950 or bdo:EL88_13415 | -
L-fucose:NAD+ 1-oxidoreductase | L-Fucose + NAD <-> L-Fucono-1,5-lactone + NADH + H+ | cytosol | 1.1.1.122 | sof:NCTC11214_00914 | -
D-Glucitol:NAD+ 2-oxidoreductase | NAD + Sorbitol <-> NADH + H+ + D-Fructose | cytosol | 1.1.1.124, 1.1.1.138, 1.1.1.14 | pbs:Plabr_2347 or bxy:BXY_35590 | -
ATP:D-fructose 6-phosphotransferase | D-Fructose + ATP <-> ADP + H+ + 6-O-phosphonato-beta-D-fructofuranose | cytosol | 2.7.1.1, 2.7.1.4 | bxy:BXY_14300 or bxy:BXY_35600 or boa:Bovatus_02430 or bxy:BXY_25440 or bme:BMEI1779 | -
Diphosphate:Beta-D-Fructose-6-Phosphate 1-Phosphotransferase | PPi + 6-O-phosphonato-beta-D-fructofuranose <-> Phosphate + H+ + 1,6-di-O-phosphonato-beta-D-fructofuranose | cytosol | 2.7.1.90 | bxy:BXY_15170 or bxy:BXY_26550 | -
D-mannose-6-phosphate aldose-ketose-isomerase | D-mannose-6-phosphate <-> 6-O-phosphonato-beta-D-fructofuranose | cytosol | 5.3.1.8 | boa:Bovatus_00217 or obt:OPIT5_14900 | -
beta-D-Fructan fructohydrolase | Levan + H2O <-> D-Fructose | cytosol | 3.2.1.80 | marf:CJ739_2575 or bxy:BXY_14380 or bxy:BXY_14320 | -
D-Mannitol:NAD+ 2-oxidoreductase | D-Mannitol + NAD <-> NADH + H+ + D-Fructose | cytosol | 1.1.1.11, 1.1.1.124, 1.1.1.138 | bxy:BXY_35570 | -
alpha-D-Glucose aldose-ketose-isomerase | ALPHA-D-GLUCOSE <-> D-Fructose | cytosol | 5.3.1.5 | bxy:BXY_06060 | -
D-Fructose 1-phosphate D-glyceraldehyde-3-phosphate-lyase | D-fructose-1-phosphate <-> D-Glyceraldehyde + Glycerone-phosphate | cytosol | 4.1.2.13 | bdo:EL88_02840 or bxy:BXY_46510 or bcae:A4V03_12445 | -
L-Rhamnulose-1-phosphate lactaldehyde-lyase | L-Rhamnulose 1-phosphate <-> Glycerone-phosphate + L-Lactaldehyde | cytosol | 4.1.2.19 | bxy:BXY_48190 | -
L-Fuculose-1-Phosphate Lactaldehyde-Lyase | L-Fuculose1-phosphate <-> Glycerone-phosphate + L-Lactaldehyde | cytosol | 4.1.2.17 | mer:MMINT_16520 | -
D-Mannose 6-phosphate 1,6-phosphomutase | D-Mannose1-phosphate <-> D-mannose-6-phosphate | cytosol | 5.4.2.8 | bbag:E1O_12680 or bxy:BXY_30710 | -
ATP:D-mannose 6-phosphotransferase | ATP + D-Mannose <-> ADP + H+ + D-mannose-6-phosphate | cytosol | 2.7.1.1, 2.7.1.7 | boa:Bovatus_02430 | -
L-Fucose Aldose-Ketose-Isomerase | L-Fucose <-> L-Fuculose | cytosol | 5.3.1.25, 5.3.1.3 | bxy:BXY_00350 or capr:EQM14_13655 | -
D-Allose-6-Phosphate Aldose-Ketose-Isomerase | D-Allose 6-phosphate <-> Allulose 6-phosphate | cytosol | 5.3.1.- | bxy:BXY_15540 or pcay:FRD00_24375 | -
L-Rhamnose ketol-isomerase | alpha-L-Rhamnose <-> L-Rhamnulose | cytosol | 5.3.1.14 | bxy:BXY_48170 | -
ATP:L-rhamnulose 1-phosphotransferase | L-Rhamnulose + ATP <-> L-Rhamnulose 1-phosphate + ADP + H+ | cytosol | 2.7.1.5 | bxy:BXY_48160 or bxy:BXY_00330 | -
ATP:6-deoxy-L-galactose 1-phosphotransferase | L-Fucose + ATP <-> L-Fucose 1-phosphate + ADP + H+ | cytosol | 2.7.1.52 | sus:Acid_0569 | -